AGORA2 Escherichia coli P0299917 1: ROS detoxification
Organism: Escherichia coli P0299917 1
3 reactions and 7 genes.

1. Superoxide Dismutase (SPODM), EC 1.15.1.1
   2 H+ + 2 superoxide → Hydrogen peroxide + O2  (cytosol)
   Genes: ECP02999171_RS24705 or ECP02999171_RS11115 or (ECP02999171_RS11065 or ECP02999171_RS26650)

2. hydrogen peroxide reductase (thioredoxin) (THIORDXi), EC 1.11.1.7
   Hydrogen peroxide + Reduced thioredoxin → 2 H2O + Oxidized thioredoxin  (cytosol)
   Genes: ECP02999171_RS23985

3. Hydrogen-Peroxide:Hydrogen-Peroxide Oxidoreductase Ec:1.11.1.6 (r0010)
   2 Hydrogen peroxide → 2 H2O + O2  (cytosol)
   Genes: ECP02999171_RS11515 or ECP02999171_RS24920